Reactions with no subsystem in Thermofilum pendens (strain Hrk 5) (part 1 of 2)
Subsystem of Path2Models BMID000000141840, a genome-scale metabolic model of Thermofilum pendens (strain Hrk 5). It holds 212 reactions and 191 genes.

1. O3-acetyl-L-serine:thiosulfate 2-amino-2-carboxyethyltransferase (reducing, L-cysteine-forming), EC 2.5.1.47, 2.5.1.49, 4.2.99.8
   H(+) + thioredoxin + trioxidosulfanidosulfate(1-) + O-acetyl-L-serine zwitterion <=> thioredoxin disulfide + acetate + L-cysteine zwitterion + HSO(3)(-)  (intracellular)
   Genes: TPEN_RS07145 [Tpen_1395] or TPEN_RS08200 [Tpen_1605]

2. MNXR21031_i
   (5-hydroxyindol-3-yl)acetaldehyde + L-cysteine zwitterion <=> 5-hydroxyindole thiazolidine carboxylate + H2O  (intracellular)

3. MNXR24160_i, EC 2.8.1.7
   L-cysteine zwitterion + an L-cysteine desulfurase <=> L-alanine zwitterion + an [L-cysteine desulfurase]-S-sulfanyl-L-cysteine  (intracellular)

4. MNXR22178_i, EC 2.8.1.11
   a carboxy-adenylated small subunit of molybdopterin synthase + an [L-cysteine desulfurase]-S-sulfanyl-L-cysteine <=> a thiocarboxylated small subunit of molybdopterin synthase + AMP + an L-cysteine desulfurase  (intracellular)

5. MNXR63500_i, EC 2.8.1.12
   2 a small subunit of molybdopterin synthase + molybdopterin(3-) <=> 2 a thiocarboxylated small subunit of molybdopterin synthase + precursor Z + H2O  (intracellular)
   Genes: MetaCyc_GHSG_324_MONOMER

6. MNXR9544_i, EC 4.1.99.18
   diphosphate(3-) + precursor Z <=> GTP  (intracellular)
   Genes: MetaCyc_GHSG_635_MONOMER

7. MNXR23192_i
   H(+) + HSO(3)(-) <=> HSO(3)(-)  (intracellular)

8. 2'-Deoxyribonucleoside triphosphate:oxydized-thioredoxin 2'-oxidoreductase, EC 1.17.4.2
   thioredoxin + ribonucleoside triphosphate <=> thioredoxin disulfide + H2O + 2'-deoxyribonucleoside triphosphate  (intracellular)
   Genes: MetaCyc_GHSG_345_MONOMER

9. Deoxynucleoside triphosphate:DNA deoxynucleotidyltransferase, EC 2.7.7.31, 2.7.7.49, 2.7.7.7
   2'-deoxyribonucleoside triphosphate + DNA <=> diphosphate(3-) + DNA  (intracellular)
   Genes: MetaCyc_GHSG_1045_MONOMER or MetaCyc_GHSG_1052_MONOMER or MetaCyc_GHSG_1062_MONOMER or MetaCyc_GHSG_1186_MONOMER or MetaCyc_GHSG_1307_MONOMER or MetaCyc_GHSG_1332_MONOMER or MetaCyc_GHSG_1356_MONOMER or MetaCyc_GHSG_1391_MONOMER or MetaCyc_GHSG_1452_MONOMER or MetaCyc_GHSG_1470_MONOMER or MetaCyc_GHSG_1477_MONOMER or MetaCyc_GHSG_1489_MONOMER or MetaCyc_GHSG_1515_MONOMER or MetaCyc_GHSG_1742_MONOMER or MetaCyc_GHSG_1745_MONOMER or MetaCyc_GHSG_1747_MONOMER or MetaCyc_GHSG_1748_MONOMER or MetaCyc_GHSG_1753_MONOMER or MetaCyc_GHSG_305_MONOMER or MetaCyc_GHSG_405_MONOMER

10. MNXR37948_i, EC 3.1.11.-
   DNA <=> a nucleoside monophosphate  (intracellular)
   Genes: MetaCyc_GHSG_1045_MONOMER or MetaCyc_GHSG_1052_MONOMER or MetaCyc_GHSG_1062_MONOMER or MetaCyc_GHSG_1186_MONOMER or MetaCyc_GHSG_1307_MONOMER or MetaCyc_GHSG_1332_MONOMER or MetaCyc_GHSG_1356_MONOMER or MetaCyc_GHSG_1391_MONOMER or MetaCyc_GHSG_1452_MONOMER or MetaCyc_GHSG_1470_MONOMER or MetaCyc_GHSG_1477_MONOMER or MetaCyc_GHSG_1489_MONOMER or MetaCyc_GHSG_1515_MONOMER or MetaCyc_GHSG_1742_MONOMER or MetaCyc_GHSG_1745_MONOMER or MetaCyc_GHSG_1747_MONOMER or MetaCyc_GHSG_1748_MONOMER or MetaCyc_GHSG_1753_MONOMER

11. MNXR61655_i, EC 3.1.26.4
   H2O + a RNA-DNA hybrid <=> DNA + a nucleoside monophosphate  (intracellular)
   Genes: MetaCyc_GHSG_952_MONOMER

12. MNXR36946_i, EC 3.6.1.19
   H2O + ribonucleoside triphosphate <=> H(+) + diphosphate(3-) + a nucleoside monophosphate  (intracellular)
   Genes: MetaCyc_GHSG_969_MONOMER

13. MNXR36848_i, EC 3.1.13.1
   a nucleoside monophosphate <=> RNase II degradation substrate mRNA  (intracellular)
   Genes: MetaCyc_GHSG_741_MONOMER

14. MNXR37998_i, EC 3.1.13.1
   a tRNA precursor with a 5' extension and a long 3' trailer <=> a tRNA precursor with a 5' extension and a short 3' extension + a nucleoside monophosphate  (intracellular)
   Genes: MetaCyc_GHSG_741_MONOMER

15. MNXR24313_i, EC 3.1.26.12
   a polycistronic tRNA precursor <=> a tRNA precursor with a 5' extension and a short 3' extension + a polycistronic tRNA precursor  (intracellular)
   Genes: MetaCyc_GHSG_741_MONOMER

16. MNXR19665_i, EC 3.1.26.5
   a tRNA precursor with a 5' extension and a short 3' extension <=> a single-stranded RNA + a tRNA precursor with a short 3' extension  (intracellular)
   Genes: MetaCyc_GHSG_511_MONOMER or MetaCyc_GHSG_590_MONOMER or MetaCyc_GHSG_741_MONOMER

17. MNXR19661_i, EC 3.1.26.12
   RNase E degradation substrate mRNA <=> a single-stranded RNA  (intracellular)
   Genes: MetaCyc_GHSG_741_MONOMER

18. MNXR24321_i, EC 3.1.26.12
   RNase E mRNA processing substrate <=> RNase E processing product mRNA + a single-stranded RNA  (intracellular)
   Genes: MetaCyc_GHSG_741_MONOMER

19. MNXR24322_i, EC 3.1.26.12
   5S rRNA + 2 a single-stranded RNA <=> 9S rRNA  (intracellular)
   Genes: MetaCyc_GHSG_741_MONOMER

20. MNXR19663_i, EC 3.1.26.3
   RNase III mRNA processing substrate <=> RNase III processing product mRNA + 2 a single-stranded RNA  (intracellular)
   Genes: MetaCyc_GHSG_741_MONOMER

21. MNXR24308_i, EC 3.1.26.5
   a tRNA precursor with a 5' extension <=> a single-stranded RNA + an uncharged tRNA  (intracellular)
   Genes: MetaCyc_GHSG_511_MONOMER or MetaCyc_GHSG_590_MONOMER or MetaCyc_GHSG_741_MONOMER

22. MNXR24323_i, EC 3.1.26.12
   RNase G degradation substrate mRNA <=> 2 a single-stranded RNA  (intracellular)
   Genes: MetaCyc_GHSG_741_MONOMER

23. MNXR19554_i, EC 2.7.1.160
   H2O + nicotinamide + ADP ribose 1'',2''-cyclic phosphate + an uncharged tRNA <=> NAD(+) + a 2'-phospho-[ligated tRNA]  (intracellular)

24. MNXR21892_i, EC 6.5.1.-
   diphosphate(3-) + AMP + a 2'-phospho-[ligated tRNA] <=> a 5' half-tRNA molecule with a 2',3' cyclic phosphate on its 3' end + ATP + a 3' half-tRNA molecule with a hydroxyl on its 5' end  (intracellular)

25. MNXR19678_i, EC 3.1.27.9
   a polycistronic tRNA precursor <=> a 5' half-tRNA molecule with a 2',3' cyclic phosphate on its 3' end + a tRNA intron + a 3' half-tRNA molecule with a hydroxyl on its 5' end  (intracellular)
   Genes: MetaCyc_GHSG_658_MONOMER

26. MNXR24190_i, EC 6.5.1.-
   a 3' half-tRNA molecule with a hydroxyl on its 5' end <=> a ligated tRNA  (intracellular)
   Genes: MetaCyc_GHSG_381_MONOMER

27. pyruvate:NAD+ 2-oxidoreductase (CoA-acetylating), EC 1.2.1.-, 1.2.1.51, 1.2.4.1, 1.8.1.4, 2.3.1.12
   CoA + pyruvate + NAD(+) <=> NADH(2-) + CO(2) + acetyl-CoA(4-)  (intracellular)
   Genes: TPEN_RS02800 [Tpen_0540] or TPEN_RS02805 [Tpen_0541] or TPEN_RS02810 [Tpen_0542] or TPEN_RS02815 [Tpen_0543] or TPEN_RS02950 [Tpen_0571] or TPEN_RS09735 [Tpen_0572] or porA [Tpen_0573] or TPEN_RS02960 [Tpen_0574] or TPEN_RS09295 [Tpen_1824]

28. Tetrahydrosarcinapterin + Acetyl-CoA <=> 5-Methyl-H4SPT + CoA + CO, EC 2.3.1.-
   5,6,7,8-tetrahydrosarcinapterin + acetyl-CoA(4-) <=> 5-methyltetrahydrosarcinapterin(4-) + CoA + carbon monoxide(1+)  (intracellular)
   Genes: TPEN_RS00940 [Tpen_0189]

29. MNXR62625_i, EC 2.3.1.9
   CoA + β-ketovaleryl-CoA <=> acetyl-CoA(4-) + propanoyl-CoA  (intracellular)
   Genes: MetaCyc_GHSG_813_MONOMER

30. MNXR62028_i, EC 2.3.1.9
   CoA + 2-methylacetoacetyl-CoA(4-) <=> acetyl-CoA(4-) + propanoyl-CoA  (intracellular)
   Genes: MetaCyc_GHSG_813_MONOMER

31. MNXR63420_i, EC 3.1.2.18
   H2O + propanoyl-CoA <=> H(+) + CoA + propionate  (intracellular)

32. MNXR61479_i, EC 1.2.7.2
   CO(2) + reduced ferredoxin + propanoyl-CoA <=> CoA + 2-oxobutanoate + oxidized ferredoxin  (intracellular)
   Genes: MetaCyc_GHSG_908_MONOMER

33. L-glutamate:ferredoxin oxidoreductase (deaminating), EC 1.4.7.1
   3 H(+) + NH4(+) + 2 reduced ferredoxin + 2-oxoglutarate <=> 2 oxidized ferredoxin + H2O + L-glutamate  (intracellular)
   Genes: MetaCyc_GHSG_1193_MONOMER or MetaCyc_GHSG_1822_MONOMER

34. hydrogen:NAD+, ferredoxin oxidoreductase, EC 1.12.1.4
   5 H(+) + NADH(2-) + 2 reduced ferredoxin <=> 2 oxidized ferredoxin + NAD(+) + 2 H2  (intracellular)
   Genes: MetaCyc_GHSG_629_MONOMER

35. hydrogen:ferredoxin oxidoreductase, EC 1.12.7.2, 1.12.99.-
   2 H(+) + reduced ferredoxin <=> oxidized ferredoxin + H2  (intracellular)
   Genes: MetaCyc_GHSG_629_MONOMER

36. aldehyde:ferredoxin oxidoreductase, EC 1.2.7.5
   3 H(+) + 2 reduced ferredoxin + fatty acid anion <=> 2 oxidized ferredoxin + H2O + aldehyde  (intracellular)
   Genes: MetaCyc_GHSG_96_MONOMER or MetaCyc_GHSG_178_MONOMER or MetaCyc_GHSG_1468_MONOMER or MetaCyc_GHSG_1873_MONOMER

37. RCH2NH2:oxygen oxidoreductase(deaminating)(flavin-containing), EC 1.4.3.10, 1.4.3.12, 1.4.3.21, 1.4.3.22, 1.4.3.4, 1.4.3.5, 1.4.3.8
   H2O + dioxygen + an alkylamine <=> H(+) + NH4(+) + hydrogen peroxide + aldehyde  (intracellular)
   Genes: MetaCyc_GHSG_206_MONOMER

38. primary_alcohol:NADP+ oxidoreductase, EC 1.1.1.2, 1.1.1.71
   H(+) + aldehyde + NADPH <=> NADP(+) + a primary alcohol  (intracellular)
   Genes: MetaCyc_GHSG_872_MONOMER or MetaCyc_GHSG_1572_MONOMER

39. Glycerophosphodiester glycerophosphohydrolase, EC 3.1.4.46
   H2O + glycerol 1-phosphodiester <=> H(+) + sn-glycerol 3-phosphate(2-) + a primary alcohol  (intracellular)
   Genes: MetaCyc_GHSG_1222_MONOMER or MetaCyc_GHSG_1637_MONOMER or MetaCyc_GHSG_1842_MONOMER

40. phosphate-monoester phosphohydrolase, EC 3.1.3.1, 3.1.3.2
   a primary alcohol + phosphate <=> phosphate monoester (0) + H2O  (intracellular)
   Genes: MetaCyc_GHSG_144_MONOMER or MetaCyc_GHSG_1058_MONOMER

41. MNXR37387_i, EC 1.1.2.8
   a primary alcohol + 2 an oxidized cytochrome c550 <=> aldehyde + 2 a reduced cytochrome c550  (intracellular)
   Genes: MetaCyc_GHSG_872_MONOMER or MetaCyc_GHSG_1572_MONOMER

42. alcohol:azurin oxidoreductase, EC 1.1.9.1
   a primary alcohol + an oxidized azurin <=> aldehyde + a reduced azurin  (intracellular)
   Genes: MetaCyc_GHSG_872_MONOMER or MetaCyc_GHSG_1572_MONOMER

43. MNXR37386_i, EC 1.1.2.7
   2 an oxidized cytochrome cL + a primary alcohol <=> 2 a reduced cytochrome cL + aldehyde  (intracellular)
   Genes: MetaCyc_GHSG_872_MONOMER or MetaCyc_GHSG_1572_MONOMER

44. MNXR63900_i, EC 1.1.5.3
   L-glutamine residue + sn-glycerol 3-phosphate(2-) <=> an ubiquinol + glycerone phosphate  (intracellular)
   Genes: MetaCyc_GHSG_1181_MONOMER

45. MNXR62271_i, EC 1.1.5.5
   ethanol + L-glutamine residue <=> an ubiquinol + acetaldehyde  (intracellular)
   Genes: MetaCyc_GHSG_872_MONOMER or MetaCyc_GHSG_1572_MONOMER

46. MNXR64189_i, EC 1.3.5.1
   succinate(2-) + L-glutamine residue <=> an ubiquinol + fumarate(2-)  (intracellular)
   Genes: MetaCyc_GHSG_1178_MONOMER or MetaCyc_GHSG_1179_MONOMER or MetaCyc_GHSG_1180_MONOMER

47. MNXR62045_i, EC 1.6.5.3
   5 H(+) + NADH(2-) + L-glutamine residue <=> 4 H(+) + an ubiquinol + NAD(+)  (intracellular)
   Genes: MetaCyc_GHSG_183_MONOMER or MetaCyc_GHSG_185_MONOMER or MetaCyc_GHSG_188_MONOMER or MetaCyc_GHSG_1129_MONOMER or MetaCyc_GHSG_1134_MONOMER or MetaCyc_GHSG_1139_MONOMER or MetaCyc_GHSG_1132_MONOMER or MetaCyc_GHSG_1135_MONOMER or MetaCyc_GHSG_1137_MONOMER

48. MNXR62587_i, EC 1.10.3.10, 1.10.3.11
   5 H(+) + 2 H2O + 2 L-glutamine residue <=> 5 H(+) + 2 an ubiquinol + dioxygen  (intracellular)
   Genes: MetaCyc_GHSG_1562_MONOMER

49. MNXR63906_i, EC 1.10.3.-
   4 H(+) + 2 H2O + 2 L-glutamine residue <=> 4 H(+) + 2 an ubiquinol + dioxygen  (intracellular)
   Genes: MetaCyc_GHSG_1562_MONOMER

50. MNXR63948_i, EC 1.3.5.2, 1.3.99.11
   (S)-dihydroorotate + L-glutamine residue <=> an ubiquinol + orotate  (intracellular)
   Genes: MetaCyc_GHSG_1215_MONOMER

51. MNXR63912_i, EC 1.6.5.3, 1.6.5.9
   H(+) + NADH(2-) + L-glutamine residue <=> an ubiquinol + NAD(+)  (intracellular)
   Genes: MetaCyc_GHSG_188_MONOMER or MetaCyc_GHSG_1129_MONOMER or MetaCyc_GHSG_1139_MONOMER

52. 2-Oxoglutarate dehydrogenase complex, EC 1.2.1.52, 1.2.4.2, 1.8.1.4, 2.3.1.61
   CoA + 2-oxoglutarate + NAD(+) <=> NADH(2-) + CO(2) + succinyl-CoA(5-)  (intracellular)
   Genes: TPEN_RS04410 [Tpen_0856] or TPEN_RS04415 [Tpen_0857] or TPEN_RS07455 [Tpen_1455] or TPEN_RS07460 [Tpen_1456] or TPEN_RS09295 [Tpen_1824]

53. 2-oxoglutarate:[dihydrolipoyllysine-residue succinyltransferase]-lipoyllysine 2-oxidoreductase (decarboxylating, acceptor-succinylating), EC 1.2.4.2
   2 H(+) + 2-oxoglutarate + Enzyme N6-(lipoyl)lysine <=> CO(2) + [Dihydrolipoyllysine-residue succinyltransferase] S-succinyldihydrolipoyllysine  (intracellular)
   Genes: TPEN_RS04410 [Tpen_0856] or TPEN_RS04415 [Tpen_0857] or TPEN_RS07455 [Tpen_1455] or TPEN_RS07460 [Tpen_1456] or TPEN_RS09295 [Tpen_1824]

54. R09094
   H(+) + formate <=> CO(2) + H2  (intracellular)
   Genes: fdhF [Tpen_0190] or TPEN_RS07210 [Tpen_1408] or TPEN_RS07215 [Tpen_1409] or TPEN_RS07220 [Tpen_1410] or MetaCyc_GHSG_185_MONOMER

55. MNXR63219_i
   H(+) + a 2(R)-hydroperoxy fatty acid <=> CO(2) + H2O + fatty aldehyde  (intracellular)

56. MNXR62608_i, EC 4.1.1.32
   CO(2) + phosphoenolpyruvate + IDP <=> ITP(3-) + oxaloacetate  (intracellular)
   Genes: MetaCyc_GHSG_1320_MONOMER or MetaCyc_GHSG_1588_MONOMER

57. MNXR6776_i, EC 4.1.1.31
   oxaloacetate + phosphate <=> bicarbonate + phosphoenolpyruvate  (intracellular)
   Genes: MetaCyc_GHSG_1320_MONOMER

58. R07641, EC 6.3.4.16, 6.3.5.5
   2 H(+) + carbamoyl phosphate(2-) + 2 ADP + phosphate <=> NH4(+) + 2 ATP + bicarbonate  (intracellular)
   Genes: MetaCyc_GHSG_121_MONOMER

59. MNXR24226_i
   H(+) + NH4(+) <=> NH4(+)  (intracellular)

60. MNXR37090_i, EC 6.3.1.14
   ADP + phosphate + diphthamide in eEF-2 <=> diphthine in eEF-2 + NH4(+) + ATP  (intracellular)

61. MNXR21425_i, EC 2.1.1.98
   H(+) + diphthine in eEF-2 + S-adenosyl-L-homocysteine <=> S-adenosyl-L-methionine + 2-[3-carboxy-3-(dimethylammonio)propyl]-L-histidine in eEF-2  (intracellular)
   Genes: MetaCyc_GHSG_732_MONOMER

62. MNXR21426_i, EC 2.1.1.98
   H(+) + S-adenosyl-L-homocysteine + 2-[3-carboxy-3-(dimethylammonio)propyl]-L-histidine in eEF-2 <=> S-adenosyl-L-methionine + 2-[3-carboxy-3-(methylammonio)propyl]-L-histidine in eEF-2  (intracellular)
   Genes: MetaCyc_GHSG_732_MONOMER

63. MNXR37393_i, EC 2.1.1.98
   H(+) + S-adenosyl-L-homocysteine + 2-[3-carboxy-3-(methylammonio)propyl]-L-histidine in eEF-2 <=> S-adenosyl-L-methionine + 2-(3-carboxy-3-aminopropyl)-L-histidine in eEF-2  (intracellular)
   Genes: MetaCyc_GHSG_732_MONOMER

64. MNXR49457_i
   H(+) + 5'-S-methyl-5'-thioadenosine + 2-(3-carboxy-3-aminopropyl)-L-histidine in eEF-2 <=> S-adenosyl-L-methionine + an L-histidine in eEF-2  (intracellular)

65. MNXR49698_i, EC 2.1.1.-
   S-adenosyl-L-homocysteine + a methylated methyl acceptor <=> S-adenosyl-L-methionine + a demethylated methyl acceptor  (intracellular)

66. MNXR57577_i, EC 4.1.99.17
   3 H(+) + 5'-deoxyadenosine + formate + L-methionine zwitterion + 4-amino-2-methyl-5-phosphonatomethylpyrimidine(2-) + carbon monoxide <=> S-adenosyl-L-methionine + 5-amino-1-(5-phosphonato-D-ribosyl)imidazol-3-ium  (intracellular)

67. MNXR20781_i, EC 1.97.1.-
   S-adenosyl-L-methionine + an inactive ribonucleoside triphosphate reductase <=> an active ribonucleoside triphosphate reductase + 5'-deoxyadenosine + L-methionine zwitterion  (intracellular)
   Genes: MetaCyc_GHSG_903_MONOMER

68. MNXR61744_i, EC 3.4.11.18
   H2O + a protein with N-terminal methionine <=> L-methionine zwitterion + a peptide  (intracellular)
   Genes: MetaCyc_GHSG_723_MONOMER

69. MNXR61742_i, EC 3.4.11.15, 3.4.11.20, 3.4.11.21, 3.4.11.3, 3.4.11.6, 3.4.18.1, 3.4.21.-, 3.4.21.1, 3.4.21.10, 3.4.21.100, 3.4.21.102, 3.4.21.103, 3.4.21.106, 3.4.21.107, 3.4.21.108, 3.4.21.109, 3.4.21.112, 3.4.21.117, 3.4.21.118, 3.4.21.12, 3.4.21.19, 3.4.21.2, 3.4.21.20, 3.4.21.25, 3.4.21.26, 3.4.21.3, 3.4.21.34, 3.4.21.35, 3.4.21.36, 3.4.21.37, 3.4.21.39, 3.4.21.4, 3.4.21.48, 3.4.21.49, 3.4.21.50, 3.4.21.53, 3.4.21.57, 3.4.21.59, 3.4.21.61, 3.4.21.62, 3.4.21.63, 3.4.21.64, 3.4.21.65, 3.4.21.66, 3.4.21.67, 3.4.21.70, 3.4.21.71, 3.4.21.76, 3.4.21.78, 3.4.21.79, 3.4.21.80, 3.4.21.81, 3.4.21.82, 3.4.21.90, 3.4.21.91, 3.4.21.92, 3.4.21.93, 3.4.21.94, 3.4.21.96, 3.4.21.97, 3.4.21.99, 3.4.22.1, 3.4.22.10, 3.4.22.15, 3.4.22.16, 3.4.22.2, 3.4.22.25, 3.4.22.27, 3.4.22.3, 3.4.22.30, 3.4.22.31, 3.4.22.32, 3.4.22.33, 3.4.22.34, 3.4.22.35, 3.4.22.37, 3.4.22.38, 3.4.22.39, 3.4.22.41, 3.4.22.42, 3.4.22.43, 3.4.22.44, 3.4.22.46, 3.4.22.47, 3.4.22.48, 3.4.22.50, 3.4.22.51, 3.4.22.52, 3.4.22.6, 3.4.22.67, 3.4.22.7, 3.4.22.8, 3.4.23.1, 3.4.23.12, 3.4.23.16, 3.4.23.18, 3.4.23.19, 3.4.23.2, 3.4.23.20, 3.4.23.21, 3.4.23.22, 3.4.23.23, 3.4.23.24, 3.4.23.25, 3.4.23.26, 3.4.23.28, 3.4.23.29, 3.4.23.3, 3.4.23.30, 3.4.23.31, 3.4.23.32, 3.4.23.34, 3.4.23.40, 3.4.23.41, 3.4.23.42, 3.4.23.44, 3.4.23.47, 3.4.23.49, 3.4.23.5, 3.4.24.1, 3.4.24.11, 3.4.24.12, 3.4.24.15, 3.4.24.17, 3.4.24.18, 3.4.24.20, 3.4.24.21, 3.4.24.22, 3.4.24.23, 3.4.24.24, 3.4.24.25, 3.4.24.26, 3.4.24.27, 3.4.24.28, 3.4.24.29, 3.4.24.30, 3.4.24.31, 3.4.24.33, 3.4.24.34, 3.4.24.35, 3.4.24.36, 3.4.24.37, 3.4.24.38, 3.4.24.39, 3.4.24.40, 3.4.24.41, 3.4.24.42, 3.4.24.43, 3.4.24.44, 3.4.24.45, 3.4.24.46, 3.4.24.47, 3.4.24.48, 3.4.24.49, 3.4.24.50, 3.4.24.51, 3.4.24.52, 3.4.24.53, 3.4.24.54, 3.4.24.6, 3.4.24.60, 3.4.24.61, 3.4.24.62, 3.4.24.63, 3.4.24.65, 3.4.24.66, 3.4.24.67, 3.4.24.69, 3.4.24.72, 3.4.24.73, 3.4.24.74, 3.4.24.78, 3.4.24.81, 3.4.24.83, 3.4.24.85, 3.4.25.1, 5.3.4.1
   protein polypeptide chain <=> a peptide  (intracellular)
   Genes: MetaCyc_GHSG_1856_MONOMER or MetaCyc_GHSG_317_MONOMER or MetaCyc_GHSG_404_MONOMER or MetaCyc_GHSG_617_MONOMER

70. MNXR61809_i, EC 3.4.24.57
   H2O + a O-sialoglycoprotein <=> a peptide  (intracellular)
   Genes: MetaCyc_GHSG_473_MONOMER

71. MNXR61741_i, EC 3.4.11.-, 3.4.11.13, 3.4.11.22, 3.4.11.23
   H2O + protein polypeptide chain <=> an L-amino acid + a peptide  (intracellular)
   Genes: MetaCyc_GHSG_984_MONOMER

72. MNXR61739_i, EC 3.4.11.1, 3.4.11.14, 3.4.11.16, 3.4.11.9, 3.4.16.5, 3.4.17.1, 3.4.17.18, 3.4.17.19
   H2O + a peptide <=> an L-amino acid + a peptide  (intracellular)
   Genes: MetaCyc_GHSG_984_MONOMER

73. MNXR61767_i, EC 3.4.19.3, 3.4.19.6
   H2O + a 5-oxoprolyl-peptide <=> a peptide + 5-oxo-L-prolinate  (intracellular)
   Genes: MetaCyc_GHSG_1642_MONOMER

74. MNXR20390_i, EC 2.1.2.10
   a [glycine-cleavage complex H protein] N6-aminomethyldihydrolipoyl-L-lysine + (6S)-5,6,7,8-tetrahydrofolate <=> a [glycine-cleavage complex H protein] N6-dihydrolipoyl-L-lysine + NH4(+) + (6R)-5,10-methylenetetrahydrofolate  (intracellular)

75. MNXR23378_i, EC 1.8.1.4
   H(+) + NADH(2-) + a [glycine-cleavage complex H protein] N6-lipoyl-L-lysine <=> a [glycine-cleavage complex H protein] N6-dihydrolipoyl-L-lysine + NAD(+)  (intracellular)

76. Hydrogen:NAD+ oxidoreductase, EC 1.12.1.2, 1.8.1.15
   H(+) + NADH(2-) <=> NAD(+) + H2  (intracellular)
   Genes: MetaCyc_GHSG_629_MONOMER

77. hydrogen:(acceptor) oxidoreductase, EC 1.12.1.2, 1.12.2.1, 1.12.99.6
   AH2 <=> an oxidized electron acceptor + H2  (intracellular)
   Genes: MetaCyc_GHSG_629_MONOMER

78. succinate:acceptor oxidoreductase, EC 1.3.99.1
   AH2 + fumarate(2-) <=> succinate(2-) + an oxidized electron acceptor  (intracellular)
   Genes: TPEN_RS05780 [Tpen_1124] or TPEN_RS05785 [Tpen_1125] or TPEN_RS05790 [Tpen_1126] or MetaCyc_GHSG_1178_MONOMER

79. MNXR62255_i
   2 H(+) + ascorbate + an oxidized electron acceptor <=> AH2 + Ascorbate radical  (intracellular)

80. (R)-2-hydroxy-acid:acceptor 2-oxidoreductase, EC 1.1.99.6
   pyruvate + AH2 <=> (R)-lactate + an oxidized electron acceptor  (intracellular)
   Genes: MetaCyc_GHSG_1631_MONOMER or MetaCyc_GHSG_1679_MONOMER

81. NADH:acceptor oxidoreductase, EC 1.6.99.3, 1.6.99.5
   H(+) + NADH(2-) + an oxidized electron acceptor <=> AH2 + NAD(+)  (intracellular)
   Genes: MetaCyc_GHSG_1124_MONOMER or MetaCyc_GHSG_182_MONOMER or MetaCyc_GHSG_186_MONOMER or MetaCyc_GHSG_187_MONOMER or MetaCyc_GHSG_190_MONOMER or MetaCyc_GHSG_1130_MONOMER or MetaCyc_GHSG_1131_MONOMER or MetaCyc_GHSG_1140_MONOMER or MetaCyc_GHSG_1141_MONOMER or MetaCyc_GHSG_1142_MONOMER or MetaCyc_GHSG_1133_MONOMER

82. formate:acceptor oxidoreductase, EC 1.1.99.33
   H(+) + formate + an oxidized electron acceptor <=> CO(2) + AH2  (intracellular)
   Genes: MetaCyc_GHSG_192_MONOMER or MetaCyc_GHSG_1465_MONOMER

83. MNXR63485_i, EC 1.97.1.3
   AH2 + poly(sulfide) macromolecule <=> poly(sulfide) macromolecule + hydrogen sulfide + an oxidized electron acceptor  (intracellular)
   Genes: MetaCyc_GHSG_1177_MONOMER

84. MNXR37787_i
   H(+) + poly(sulfide) macromolecule <=> elemental sulfur + hydrogen sulfide  (intracellular)

85. MNXR22038_i
   H(+) + a reduced hydrogenase 3 + CO(2) <=> an oxidized hydrogenase 3 + formate  (intracellular)
   Genes: MetaCyc_GHSG_192_MONOMER or MetaCyc_GHSG_1465_MONOMER

86. MNXR62576_i
   2 H(+) + a reduced hydrogenase 3 <=> an oxidized hydrogenase 3 + H2  (intracellular)
   Genes: MetaCyc_GHSG_629_MONOMER

87. hydrogen:NADP+ oxidoreductase, EC 1.12.1.2, 1.12.1.3
   H(+) + NADPH <=> NADP(+) + H2  (intracellular)
   Genes: MetaCyc_GHSG_629_MONOMER

88. MNXR63898_i, EC 1.12.99.6
   2 H(+) + H2 + a menaquinone <=> 2 H(+) + a menaquinol  (intracellular)
   Genes: MetaCyc_GHSG_629_MONOMER or MetaCyc_GHSG_630_MONOMER

89. MNXR52112_i, EC 1.3.5.4
   succinate(2-) + a menaquinone <=> a menaquinol + fumarate(2-)  (intracellular)

90. MNXR24381_i, EC 1.3.1.-
   a (1'-hydroxy-3',5'-dioxo-2'-(3''-oxobutanoyl)cyclohexyl)-3,5-dioxohexanethioate-[PKS-acp] + NADPH <=> a (1',5'-dihydroxy-3'-oxo-2'-(3''-oxobutanoyl)cyclohexyl)-3,5-dioxohexanethioate-[PKS-acp] + NADP(+)  (intracellular)
   Genes: MetaCyc_GHSG_998_MONOMER or MetaCyc_GHSG_1726_MONOMER

91. MNXR63284_i, EC 1.1.1.36
   H(+) + NADPH + acetoacetyl-CoA <=> (R)-3-hydroxybutanoyl-CoA(4-) + NADP(+)  (intracellular)

92. MNXR5632_i, EC 1.1.1.-, 1.1.1.42
   H(+) + oxalatosuccinate(3-) + NADPH <=> D-threo-isocitrate(3-) + NADP(+)  (intracellular)

93. MNXR444_i, EC 4.2.1.3
   H2O + cis-aconitate(3-) <=> D-threo-isocitrate(3-)  (intracellular)